Pathway: O-Antigen nucleotide sugar biosynthesis - Mycobacterium tuberculosis CCDC5079
KEGG pathway mte00541
Organism: Mycobacterium tuberculosis CCDC5079 (Prokaryotes > Bacteria > Actinomycetota > Mycobacterium)
Projected from a reference pathway through KEGG orthologs, so not all of it need apply to this organism.
Class: Metabolism > Glycan biosynthesis and metabolism

[dTDP-L-Rha biosynthesis, Glc-1P => dTDP-L-Rha (module M00793, complete in this genome)]
(1) D-Glucose 1-phosphate => dTDP-glucose. dTTP + D-Glucose 1-phosphate <=> Diphosphate + dTDP-glucose (R02328, EC 2.7.7.24). Catalysed by glucose-1-phosphate thymidylyltransferase: CCDC5079_0311.
(2) dTDP-glucose => dTDP-4-oxo-6-deoxy-D-glucose. dTDP-glucose <=> dTDP-4-oxo-6-deoxy-D-glucose + H2O (R06513, EC 4.2.1.46). Catalysed by dTDP-glucose 4,6-dehydratase: CCDC5079_3207, CCDC5079_3512.
(3) dTDP-4-oxo-6-deoxy-D-glucose <=> dTDP-4-dehydro-beta-L-rhamnose (R06514, EC 5.1.3.13). Catalysed by dTDP-4-dehydrorhamnose 3,5-epimerase: CCDC5079_3208.
(4) dTDP-4-dehydro-beta-L-rhamnose => dTDP-L-rhamnose. dTDP-L-rhamnose + NADP+ <=> dTDP-4-dehydro-beta-L-rhamnose + NADPH + H+ (R02777, EC 1.1.1.133). Catalysed by dTDP-4-dehydrorhamnose reductase: CCDC5079_3014.

[GDP-D-Rha biosynthesis, GDP-Man => GDP-D-Rha (module M01018, complete in this genome)]
(1) GDP-mannose => GDP-4-dehydro-6-deoxy-D-mannose. GDP-mannose <=> GDP-4-dehydro-6-deoxy-D-mannose + H2O (R00888, EC 4.2.1.47). Catalysed by GDPmannose 4,6-dehydratase: CCDC5079_1407.
(2) GDP-4-dehydro-6-deoxy-D-mannose => GDP-6-deoxy-D-mannose. GDP-6-deoxy-D-mannose + NAD+ <=> GDP-4-dehydro-6-deoxy-D-mannose + NADH + H+ (R03397, EC 1.1.1.281). Catalysed by GDP-4-dehydro-6-deoxy-D-mannose reductase: CCDC5079_0098. Alternatively: GDP-6-deoxy-D-mannose + NADP+ <=> GDP-4-dehydro-6-deoxy-D-mannose + NADPH + H+ (R03399, EC 1.1.1.281). Catalysed by GDP-4-dehydro-6-deoxy-D-mannose reductase: CCDC5079_0098.

[Further reactions]
UDP-glucose => UDP-glucuronate. UDP-glucose + H2O + 2 NAD+ <=> UDP-glucuronate + 2 NADH + 2 H+ (R00286, EC 1.1.1.22). Catalysed by UDPglucose 6-dehydrogenase: CCDC5079_0300.
GDP-4-dehydro-6-deoxy-D-mannose => GDP-L-fucose. GDP-L-fucose + NADP+ <=> GDP-4-dehydro-6-deoxy-D-mannose + NADPH + H+ (R05692, EC 1.1.1.271). Catalysed by GDP-L-fucose synthase: CCDC5079_1408.
D-Glucose 1-phosphate <=> UDP-glucose. UTP + D-Glucose 1-phosphate <=> Diphosphate + UDP-glucose (R00289, EC 2.7.7.9). Catalysed by UTP--glucose-1-phosphate uridylyltransferase: CCDC5079_0917.
N-Acetyl-alpha-D-glucosamine 1-phosphate => UDP-N-acetyl-alpha-D-glucosamine. UTP + N-Acetyl-alpha-D-glucosamine 1-phosphate <=> Diphosphate + UDP-N-acetyl-alpha-D-glucosamine (R00416, EC 2.7.7.23). Catalysed by bifunctional UDP-N-acetylglucosamine pyrophosphorylase / glucosamine-1-phosphate N-acetyltransferase: CCDC5079_0941.

[Other genes on the map]
CCDC5079_3369: UDP-glucose 4-epimerase GALE1 [K01784; EC 5.1.3.2]
CCDC5079_0471: NAD-dependent epimerase/dehydratase family protein [K01784; EC 5.1.3.2]
CCDC5079_3210: dTDP-glucose-4,6-dehydratase [K01784; EC 5.1.3.2]
CCDC5079_3539: UDP-galactopyranose mutase Glf [K01854; EC 5.4.99.9]
CCDC5079_3003: mannose-6-phosphate isomerase [K01809; EC 5.3.1.8]
CCDC5079_3056: phosphomannomutase [K01840; EC 5.4.2.8]
CCDC5079_3005: phosphomannomutase/phosphoglucomutase [K01840; EC 5.4.2.8]

[Modules complete in this genome]
dTDP-L-Rha biosynthesis, Glc-1P => dTDP-L-Rha (M00793)
GDP-L-Fuc biosynthesis, GDP-Man => GDP-L-Fuc (M01016)
GDP-D-Rha biosynthesis, GDP-Man => GDP-D-Rha (M01018)
